Manihot_esculenta_SEED_model (dengxiao01/model_contorl): Valine, leucine and isoleucine degradation
Organism: Manihot esculenta
9 reactions and 5 genes.
The model file names no subsystems; reactions are grouped by the subsystem or pathway that their identifiers have in BiGG, VMH, KEGG or MetaCyc, so a group may be only a fragment of its pathway.

1. Isoleucine transaminase, EC 2.6.1.42
   2-Oxoglutarate + L-Isoleucine <-> L-Glutamate + 3MOP  (cytosol_0)
   Genes: cassava4.1_009401m or cassava4.1_012023m or cassava4.1_012042m or cassava4.1_008544m or cassava4.1_008467m

2. branched chain amino acid transaminase, EC 2.6.1.42, 2.6.1.6, 2.6.1.67
   2-Oxoglutarate + L-Leucine <-> L-Glutamate + 4MOP  (cytosol_0)
   Genes: cassava4.1_009401m or cassava4.1_012023m or cassava4.1_012042m or cassava4.1_008544m or cassava4.1_008467m

3. Valine transaminase, EC 2.6.1.42, 2.6.1.6
   2-Oxoglutarate + L-Valine <-> L-Glutamate + 3-Methyl-2-oxobutanoate  (cytosol_0)
   Genes: cassava4.1_009401m or cassava4.1_012023m or cassava4.1_012042m or cassava4.1_008544m or cassava4.1_008467m

4. Isoleucine transaminase d0, EC 2.6.1.42
   2-Oxoglutarate + L-Isoleucine <-> L-Glutamate + 3MOP  (stroma_0)
   Genes: cassava4.1_009401m or cassava4.1_012023m or cassava4.1_012042m or cassava4.1_008544m or cassava4.1_008467m

5. branched chain amino acid transaminase d0, EC 2.6.1.42, 2.6.1.6, 2.6.1.67
   2-Oxoglutarate + L-Leucine <-> L-Glutamate + 4MOP  (stroma_0)
   Genes: cassava4.1_009401m or cassava4.1_012023m or cassava4.1_012042m or cassava4.1_008544m or cassava4.1_008467m

6. Valine transaminase d0, EC 2.6.1.42, 2.6.1.6
   2-Oxoglutarate + L-Valine <-> L-Glutamate + 3-Methyl-2-oxobutanoate  (stroma_0)
   Genes: cassava4.1_009401m or cassava4.1_012023m or cassava4.1_012042m or cassava4.1_008544m or cassava4.1_008467m

7. Isoleucine transaminase m0, EC 2.6.1.42
   2-Oxoglutarate + L-Isoleucine <-> L-Glutamate + 3MOP  (mitochondria_0)
   Genes: cassava4.1_009401m or cassava4.1_012023m or cassava4.1_012042m or cassava4.1_008544m or cassava4.1_008467m

8. branched chain amino acid transaminase m0, EC 2.6.1.42, 2.6.1.6, 2.6.1.67
   2-Oxoglutarate + L-Leucine <-> L-Glutamate + 4MOP  (mitochondria_0)
   Genes: cassava4.1_009401m or cassava4.1_012023m or cassava4.1_012042m or cassava4.1_008544m or cassava4.1_008467m

9. Valine transaminase m0, EC 2.6.1.42, 2.6.1.6
   2-Oxoglutarate + L-Valine <-> L-Glutamate + 3-Methyl-2-oxobutanoate  (mitochondria_0)
   Genes: cassava4.1_009401m or cassava4.1_012023m or cassava4.1_012042m or cassava4.1_008544m or cassava4.1_008467m